470565.129 (emmamglass/ProbioticsAndWomensHealth): Peptidoglycan biosynthesis
Organism: Prevotella histicola
6 reactions and 9 genes.
The model file names no subsystems; reactions are grouped by the subsystem or pathway that their identifiers have in BiGG, VMH, KEGG or MetaCyc, so a group may be only a fragment of its pathway.
Gene identifiers with a prefix, such as cdp:CD241_2088, appear to be sequence matches in KEGG and can belong to other species.

1. Undecaprenyl-diphosphate phosphohydrolase (rxn03901_c), EC 3.6.1.27
   Bactoprenyl diphosphate + H2O -> Phosphate + 2 H+ + Undecaprenylphosphate  (cytosol)
   Genes: cdp:CD241_2088 or pje:CRM71_10425 or pdn:HMPREF9137_1085

2. Udpmurac(Oyl-L-Ala-D-Gamma-Glu-L-Lys-D-Ala-D-Ala):Undecaprenyl-Phosphate Phospho-N-Acetylmuramoyl-Pentapeptide-Transferase (rxn03903_c), EC 2.7.8.13
   UDPMurAc(oyl-L-Ala-D-gamma-Glu-L-Lys-D-Ala-D-Ala) + Undecaprenylphosphate <-> MurAc(oyl-L-Ala-D-gamma-Glu-L-Lys-D-Ala-D-Ala)-diphospho- undecaprenol + UMP  (cytosol)
   Genes: pdn:HMPREF9137_0789

3. Udp-N-Acetylmuramoyl-L-Alanyl-Gamma-D-Glutamyl-Meso-2,6-Diaminopimeloyl-D-Alanyl-D-Alanine:Undecaprenyl-Phosphate Phospho-N-Acetylmuramoyl-Pentapeptide-Transferase (rxn03904_c), EC 2.7.8.13
   Undecaprenylphosphate + UDP-N-acetylmuramoyl-L-alanyl-D-glutamyl-6-carboxy-L-lysyl-D-alanyl- D-alanine <-> UMP + Undecaprenyl-diphospho-N-acetylmuramoyl-L-alanyl-D-glutamyl-meso-2-6-diaminopimeloyl-D-alanyl-D-alanine  (cytosol)
   Genes: pdn:HMPREF9137_0789

4. Udp-N-Acetyl-D-Glucosamine:Undecaprenyl-Diphospho-N-Acetylmuramoyl-L-Alanyl-Gamma-D-Glutamyl-Meso-2,6-Diaminopimeloyl-D-Alanyl-D-Alanine 4-Beta-N-Acetylglucosaminlytransferase (rxn03408_c), EC 2.4.1.227
   Undecaprenyl-diphospho-N-acetylmuramoyl-L-alanyl-D-glutamyl-meso-2-6-diaminopimeloyl-D-alanyl-D-alanine + UDP-N-acetylglucosamine <-> Undecaprenyl-diphospho-N-acetylmuramoyl--N-acetylglucosamine-L-ala-D-glu-meso-2-6-diaminopimeloyl-D-ala-D-ala + UDP  (cytosol)
   Genes: pje:CRM71_00975 or lxy:O159_16300

5. Udp-N-Acetyl-D-Glucosamine:N-Acetyl-Alpha-D-Muramyl(Oyl-L-Ala-Gamma-D-Glu-L-Lys-D-Ala-D-Ala)-Diphosphoundecaprenol 4-Beta-N-Acetylglucosaminlytransferase (rxn03933_c), EC 2.4.1.227
   MurAc(oyl-L-Ala-D-gamma-Glu-L-Lys-D-Ala-D-Ala)-diphospho- undecaprenol + UDP-N-acetylglucosamine <-> Undecaprenyl-diphospho-N-acetylmuramoyl-(N-acetylglucosamine)-L-alanyl-gamma-D-glutamyl-L-lysyl-D-alanyl-D-alanine + UDP  (cytosol)
   Genes: pje:CRM71_00975 or lxy:O159_16300

6. Udp-N-Acetylmuramoyl-L-Alanyl-D-Glutamyl-L-Lysine:Alanyl-D-Alanine Ligase (Adp-Forming) (rxn03140_c), EC 6.3.2.10
   UDP-N-acetylmuramoyl-L-alanyl-D-glutamyl-L-lysine + ATP + Ala-Ala <-> UDP-N-acetylmuramoyl-L-alanyl-D-glutamyl-L-lysyl-D-alanyl-D-alanine + ADP + Phosphate + H+  (cytosol)
   Genes: thu:AC731_011185 or pje:CRM71_07285 or hmo:HM1_1592